COA METABOLISM in an organism or community that the file does not name
Subsystem of reduced_model_CF_ZeLa_P6_Bio144 (LewisLabUCSD/iCHO3K), a genome-scale metabolic model of an organism or community that the file does not name. It holds 19 reactions and 13 genes.

1. N-((R)-Pantothenoyl)-L-cysteine carboxy-lyase Pantothenate and CoA biosynthesis EC:4.1.1.30 (r0580)
   H+ + n-[(r)-pantothenoyl]-l-cysteinate ⇌ co2 + pantetheine  (cytosol)

2. ATP:pantetheine 4'-phosphotransferase (r0578)
   atp c10h12n5o13p3 + pantetheine → H+ + adp c10h12n5o10p2 + pantetheine 4'-phosphate  (cytosol)
   Genes: Pank3 or Pank2 or Pank1 or Pank4

3. phosphatase (pan4p) (PAN4PP), EC 3.1.3.-
   h2o + pantetheine 4'-phosphate → phosphate + pantetheine  (cytosol)

4. Hydrolase Class ( RXN R02973) (PNTEH), EC 3.5.1.92
   h2o + pantetheine → (r)-pantothenate + cysteamine  (cytosol)
   Genes: Vnn1

5. pantothenate kinase (PNTK), EC 2.7.1.33
   atp c10h12n5o13p3 + (r)-pantothenate → H+ + adp c10h12n5o10p2 + d-4'-phosphopantothenate  (cytosol)
   Genes: Pank3 or Pank2 or Pank1 or Pank4

6. (R)-4-Phosphopantothenate:L-cysteine ligase EC:6.3.2.5 (PPNCL2)
   l-cysteine + ctp c9h12n3o14p3 + d-4'-phosphopantothenate → H+ + diphosphate + cmp c9h12n3o8p + n-((r)-4-phosphopantothenoyl)-l-cysteine  (cytosol)
   Genes: Ppcs

7. phosphopantothenoylcysteine decarboxylase (PPCDC), EC 4.1.1.36
   H+ + n-((r)-4-phosphopantothenoyl)-l-cysteine → co2 + pantetheine 4'-phosphate  (cytosol)
   Genes: Ppcdc

8. Phosphopantetheine adenylyltransferase (EC 2.7.7.3) (PTPAT)
   atp c10h12n5o13p3 + H+ + pantetheine 4'-phosphate → diphosphate + dephospho-coa  (cytosol)
   Genes: Coasy

9. dephospho-CoA kinase (DPCOAK), EC 2.7.1.24
   atp c10h12n5o13p3 + dephospho-coa → H+ + CoA + adp c10h12n5o10p2  (cytosol)
   Genes: Coasy

10. phosphopantothenate-cysteine ligase (PPNCL3), EC 6.3.2, 6.3.2.5
   atp c10h12n5o13p3 + l-cysteine + d-4'-phosphopantothenate → amp c10h12n5o7p + H+ + diphosphate + n-((r)-4-phosphopantothenoyl)-l-cysteine  (cytosol)
   Genes: Ppcs

11. ATP:pantothenate 4-phosphotransferase (r0679), EC 2.7.1.33
   atp c10h12n5o13p3 + n-[(r)-pantothenoyl]-l-cysteinate → H+ + adp c10h12n5o10p2 + n-((r)-4-phosphopantothenoyl)-l-cysteine  (cytosol)
   Genes: Pank3 or Pank2 or Pank1 or Pank4

12. ATP:pantothenate 4-phosphotransferase (r0680), EC 2.7.1.33
   atp c10h12n5o13p3 + n-[(r)-pantothenoyl]-l-cysteinate → H+ + adp c10h12n5o10p2 + n-((r)-4-phosphopantothenoyl)-l-cysteine  (mitochondrion)
   Genes: Pank3 or Pank2 or Pank1 or Pank4

13. N-[(R)-4-Phosphopantothenoyl]-L-cysteine carboxy-lyase Pantothenate and CoA biosynthesis EC:4.1.1.36 (r0614)
   H+ + n-((r)-4-phosphopantothenoyl)-l-cysteine ⇌ co2 + pantetheine 4'-phosphate  (mitochondrion)
   Genes: Ppcdc

14. ATP:pantetheine-4-phosphate adenylyltransferase Pantothenate and CoA biosynthesis EC:2.7.7.3 (r0590)
   H+ + atp c10h12n5o13p3 + pantetheine 4'-phosphate → diphosphate + dephospho-coa  (mitochondrion)
   Genes: Coasy

15. ATP:dephospho-CoA 3-phosphotransferase Pantothenate and CoA biosynthesis EC:2.7.1.24 (r0033)
   atp c10h12n5o13p3 + dephospho-coa → CoA + H+ + adp c10h12n5o10p2  (mitochondrion)
   Genes: Coasy

16. Lysosomal Acid Phosphorylase (CoA) (LAPCOAl)
   h2o + CoA → phosphate + dephospho coenzyme a  (lysosome)
   Genes: Acp2 or Acp3 or Acp6 or Acp5

17. ATP:pantothenate 4-phosphotransferase Pantothenate and CoA biosynthesis EC:2.7.1.33 (r0579), EC 2.7.1.34
   atp c10h12n5o13p3 + pantetheine → H+ + adp c10h12n5o10p2 + pantetheine 4'-phosphate  (mitochondrion)
   Genes: Pank3 or Pank2 or Pank1 or Pank4

18. phosphopantetheinyl transferase (r0368), EC 2.7.8.7
   CoA + apoprotein → adenosine 3',5'-bismonophosphate + acyl carrier protein  (cytosol)
   Genes: Aasdhppt

19. [Acyl-carrier-protein] 4-pantetheine-phosphohydrolase Pantothenate and CoA biosynthesis EC:3.1.4.14 (r0366)
   h2o + acyl carrier protein → apoprotein + pantetheine 4'-phosphate  (cytosol)